pinoresinol degradation in an organism or community that the file does not name
Subsystem of MGYG000313261.gff (ParkinsonLab/ChickenGIT_modeling), a genome-scale metabolic model of an organism or community that the file does not name. It holds 5 reactions and 2 genes.

reaction | equation | compartment | EC | gene rule | PMID
rxn02141_c0: 3-oxoadipate:NAD+ oxidoreductase | H+ + NADH + Maleylacetate => NAD + 3-Oxoadipate | cytosol | 1.3.1.32 | MGYG000313261_28_11378_9951 | -
rxn02142_c0: 3-oxoadipate:NADP+ oxidoreductase | H+ + NADPH + Maleylacetate => NADP + 3-Oxoadipate | cytosol | 1.3.1.32 | MGYG000313261_28_11378_9951 | -
rxn03969_c0: vanillin:NAD oxidoreductase | H2O + NAD + Vanillin => 2 H+ + NADH + Vanillate | cytosol | 1.2.1.67 | MGYG000313261_28_11381_9954 | -
rxn12681_c0: Vanillin: NAD oxidoreductase (34dhbald) | H2O + NAD + Protocatechualdehyde <=> H+ + NADH + Protocatechuate | cytosol | 1.2.1.67 | MGYG000313261_28_11381_9954 | -
rxn16086_c0: maleylacetate reductase | H+ + NADH + 5-Methylmaleylacetate => NAD + 2-Methyl-3-oxoadipate | cytosol | 1.3.1.32 | MGYG000313261_28_11378_9951 | -